# Cardiolipin Biosynthesis CL(i-12:0/i-12:0/14:0/24:0) (SMP0430997)

Organism: Mus musculus
Category: Metabolite Pathway / Metabolic

## Summary
Cardiolipin (CL) is an important component of the inner mitochondrial membrane where it constitutes about 20% of the total lipid composition. It is essential for the optimal function of numerous enzymes that are involved in mitochondrial energy metabolism (Wikipedia). Cardiolipin biosynthesis occurs mainly in the mitochondria, but there also exists an alternative synthesis route for CDP-diacylglycerol that takes place in the endoplasmic reticulum. This second route may supplement this pathway. All membrane-localized enzymes are coloured dark green in the image. First, dihydroxyacetone phosphate (or glycerone phosphate) from glycolysis is used by the cytosolic enzyme glycerol-3-phosphate dehydrogenase [NAD(+)] to synthesize sn-glycerol 3-phosphate. Second, the mitochondrial outer membrane enzyme glycerol-3-phosphate acyltransferase esterifies an acyl-group to the sn-1 position of sn-glycerol 3-phosphate to form 1-acyl-sn-glycerol 3-phosphate (lysophosphatidic acid or LPA). Third, the enzyme 1-acyl-sn-glycerol-3-phosphate acyltransferase converts LPA into phosphatidic acid (PA or 1,2-diacyl-sn-glycerol 3-phosphate) by esterifying an acyl-group to the sn-2 position of the glycerol backbone. PA is then transferred to the inner mitochondrial membrane to continue cardiolipin synthesis. Fourth, magnesium-dependent phosphatidate cytidylyltransferase catalyzes the conversion of PA into CDP-diacylglycerol. Fifth, CDP-diacylglycerol--glycerol-3-phosphate 3-phosphatidyltransferase synthesizes phosphatidylglycerophosphate (PGP). Sixth, phosphatidylglycerophosphatase and protein-tyrosine phosphatase dephosphorylates PGP to form phosphatidylglycerol (PG). Last, cardiolipin synthase catalyzes the synthesis of cardiolipin by transferring a phosphatidyl group from a second CDP-diacylglycerol to PG. It requires a divalent metal cation cofactor.

## Reactions among these elements
1. Dihydroxyacetone phosphate + NADH => Glycerol 3-phosphate + NAD; catalyst: Glycerol-3-phosphate dehydrogenase [NAD(+)], cytoplasmic (Gpd1)
2. Isododecanoyl-CoA + Glycerol 3-phosphate => Coenzyme A + LysoPA(i-12:0/0:0); catalyst: Glycerol-3-phosphate acyltransferase
3. LysoPA(i-12:0/0:0) + Isododecanoyl-CoA => PA(i-12:0/i-12:0) + Coenzyme A; catalyst: 1-Acyl-sn-glycerol-3-phosphate acyltransferase epsilon
4. Cytidine triphosphate + PA(i-12:0/i-12:0) => Pyrophosphate + CDP-DG(i-12:0/i-12:0); catalyst: Phosphatidate cytidylyltransferase 2
5. CDP-DG(i-12:0/i-12:0) + Glycerol 3-phosphate => PGP(i-12:0/i-12:0) + Cytidine monophosphate; catalyst: CDP-diacylglycerol--glycerol-3-phosphate 3-phosphatidyltransferase, mitochondrial

## Proteins
Glycerol-3-phosphate dehydrogenase [NAD(+)], cytoplasmic (Gpd1, P13707); Glycerol-3-phosphate dehydrogenase [NAD(+)], cytoplasmic (Gpd1, Q5DTS5); 1-Acyl-sn-glycerol-3-phosphate acyltransferase epsilon (Agpat5, Q9D1E8); 1-acyl-sn-glycerol-3-phosphate acyltransferase epsilon (Agpat5, Q8CGN6); Phosphatidate cytidylyltransferase 2 (Cds2, Q99L43); Phosphatidate cytidylyltransferase 2 (Cds2, Q6NSU1); CDP-diacylglycerol--glycerol-3-phosphate 3-phosphatidyltransferase, mitochondrial (Pgs1, Q8BHF7); CDP-diacylglycerol--glycerol-3-phosphate 3-phosphatidyltransferase, mitochondrial (Pgs1, Q8R4R7); Phosphatidylglycerophosphatase and protein-tyrosine phosphatase 1 (Ptpmt1, Q66GT5); Phosphatidylglycerophosphatase and protein-tyrosine phosphatase 1 (Ptpmt1, Q9D622); Glycerol-3-phosphate acyltransferase; Cardiolipin synthase

## Genes in the diagram
Gpam, Crls1

## Metabolites
CDP-DG(14:0/24:0); CDP-DG(i-12:0/i-12:0); Coenzyme A; Cytidine monophosphate; Cytidine triphosphate; Dihydroxyacetone phosphate; Glycerol 3-phosphate; Hydrogen Ion; Isododecanoyl-CoA; LysoPA(i-12:0/0:0); NAD; NADH; PA(i-12:0/i-12:0); PG(16:0/16:0); PGP(i-12:0/i-12:0); Phosphate; Pyrophosphate; Water

## References
PMID 3027100, PMID 3755721, PMID 3015943, PMID 1721057, PMID 16682971, PMID 16141072